smallmodel (opencobra/cobratoolbox): Heme synthesis
Organism: Homo sapiens
4 reactions and 2 genes.

1. 5-Aminolevulinate Mitochondrial Transport
   5-Amino-4-oxopentanoate [cytosol] <=> 5-Amino-4-oxopentanoate [mitochondrion]

2. Protoporphyrinogen Ix Mitochondrial Transport
   Protoporphyrinogen IX [cytosol] <=> Protoporphyrinogen IX [mitochondrion]

3. Protoporphyrinogen Oxidase, Mitochondrial, EC 1.3.3.4
   3 O2 + 2 Protoporphyrinogen IX => 6 H2O + 2 Protoporphyrin  (mitochondrion)
   Genes: PPOX

4. Ferrochelatase, Mitochondrial, EC 4.99.1.1
   Fe2+ + Protoporphyrin => Protoheme  (mitochondrion)
   Genes: FECH or FECH